alpha-Linolenic acid metabolism - Acinetobacter baumannii AC29
KEGG pathway abw00592
Organism: Acinetobacter baumannii AC29 (Prokaryotes > Bacteria > other Gammaproteobacteria > Acinetobacter)
Projected from a reference pathway through KEGG orthologs, so not all of it need apply to this organism.
Class: Metabolism > Lipid metabolism

## Reactions
* 3-Oxo-OPC8-CoA => OPC6-CoA. OPC6-CoA + Acetyl-CoA <=> CoA + 3-Oxo-OPC8-CoA (R07891, EC 2.3.1.16). Catalysed by acetyl-CoA acyltransferase: fadA (BL01_03290).
* 3-Oxo-OPC6-CoA => OPC4-CoA. OPC4-CoA + Acetyl-CoA <=> CoA + 3-Oxo-OPC6-CoA (R07895, EC 2.3.1.16). Catalysed by acetyl-CoA acyltransferase: fadA.
* 3-Oxo-OPC4-CoA => (+)-7-Isojasmonic acid CoA. (+)-7-Isojasmonic acid CoA + Acetyl-CoA <=> CoA + 3-Oxo-OPC4-CoA (R07899, EC 2.3.1.16). Catalysed by acetyl-CoA acyltransferase: fadA.
* Phosphatidylcholine => (9Z,12Z,15Z)-Octadecatrienoic acid. Phosphatidylcholine + H2O <=> 1-Acyl-sn-glycero-3-phosphocholine + (9Z,12Z,15Z)-Octadecatrienoic acid (R07859, EC 3.1.1.4). Catalysed by phospholipase A1/A2: BL01_00450.
* Phosphatidylcholine => (9Z,12Z,15Z)-Octadecatrienoic acid. Phosphatidylcholine + H2O <=> 2-Acyl-sn-glycero-3-phosphocholine + (9Z,12Z,15Z)-Octadecatrienoic acid (R07860, EC 3.1.1.32). Catalysed by phospholipase A1/A2: BL01_00450.
